Cardiolipin Biosynthesis CL(10:0/13:0/13:0/20:0) (SMP0176967, PW178659)

Organism: Homo sapiens
Category: Metabolic

Summary:
Cardiolipin (CL) is an important component of the inner mitochondrial membrane where it constitutes about 20% of the total lipid composition. It is essential for the optimal function of numerous enzymes that are involved in mitochondrial energy metabolism (Wikipedia). Cardiolipin biosynthesis occurs mainly in the mitochondria, but there also exists an alternative synthesis route for CDP-diacylglycerol that takes place in the endoplasmic reticulum. This second route may supplement this pathway. All membrane-localized enzymes are coloured dark green in the image. First, dihydroxyacetone phosphate (or glycerone phosphate) from glycolysis is used by the cytosolic enzyme glycerol-3-phosphate dehydrogenase [NAD(+)] to synthesize sn-glycerol 3-phosphate. Second, the mitochondrial outer membrane enzyme glycerol-3-phosphate acyltransferase esterifies an acyl-group to the sn-1 position of sn-glycerol 3-phosphate to form 1-acyl-sn-glycerol 3-phosphate (lysophosphatidic acid or LPA). Third, the enzyme 1-acyl-sn-glycerol-3-phosphate acyltransferase converts LPA into phosphatidic acid (PA or 1,2-diacyl-sn-glycerol 3-phosphate) by esterifying an acyl-group to the sn-2 position of the glycerol backbone. PA is then transferred to the inner mitochondrial membrane to continue cardiolipin synthesis. Fourth, magnesium-dependent phosphatidate cytidylyltransferase catalyzes the conversion of PA into CDP-diacylglycerol. Fifth, CDP-diacylglycerol--glycerol-3-phosphate 3-phosphatidyltransferase synthesizes phosphatidylglycerophosphate (PGP). Sixth, phosphatidylglycerophosphatase and protein-tyrosine phosphatase dephosphorylates PGP to form phosphatidylglycerol (PG). Last, cardiolipin synthase catalyzes the synthesis of cardiolipin by transferring a phosphatidyl group from a second CDP-diacylglycerol to PG. It requires a divalent metal cation cofactor.

Reactions among these elements:
1. Dihydroxyacetone phosphate + NADH => Glycerol 3-phosphate + NAD; catalysed by Glycerol-3-phosphate dehydrogenase [NAD(+)], cytoplasmic (GPD1)
2. Decanoyl-CoA + Glycerol 3-phosphate => Coenzyme A + LysoPA(10:0/0:0); catalysed by Glycerol-3-phosphate acyltransferase (GPAM), glycerol-3-phosphate acyltransferase
3. LysoPA(10:0/0:0) + Tridecanoyl-CoA => Coenzyme A + PA(10:0/13:0); catalysed by 1-Acyl-sn-glycerol-3-phosphate acyltransferase epsilon

Proteins:
Glycerol-3-phosphate dehydrogenase [NAD(+)], cytoplasmic (GPD1, P21695); 1-Acyl-sn-glycerol-3-phosphate acyltransferase epsilon (AGPAT5, Q9NUQ2); Phosphatidate cytidylyltransferase 2 (CDS2, O95674); CDP-diacylglycerol--glycerol-3-phosphate 3-phosphatidyltransferase, mitochondrial (PGS1, Q32NB8); Phosphatidylglycerophosphatase and protein-tyrosine phosphatase 1 (PTPMT1, Q8WUK0); Cardiolipin synthase (CRLS1, Q9UJA2); Glycerol-3-phosphate acyltransferase

Genes in the diagram:
GPAM

Metabolites:
Coenzyme A; Cytidine monophosphate; Cytidine triphosphate; Decanoyl-CoA; Dihydroxyacetone phosphate; Glycerol 3-phosphate; Hydrogen Ion; LysoPA(10:0/0:0); NAD; NADH; PA(10:0/13:0); PG(16:0/16:0); Phosphate; Pyrophosphate; Tridecanoyl-CoA; Water

References:
PMID 16678169, PMID 21173190, PMID 22409430, PMID 18238778, PMID 16460752, PMID 24549054, PMID 7772607, PMID 14702039, PMID 17974005